Path2Models BMID000000140454: Reactions with no subsystem (part 1 of 9)
Organism: Bradyrhizobium japonicum (strain USDA 110)
1002 reactions and 1144 genes.

- prop-2-ynal + pyrroloquinoline quinol(3-) <-> prop-2-yn-1-ol + pyrroloquinoline quinone in the intracellular. R05062 (EC 1.1.2.8, 1.1.99.8), encoded by blr6207.
- 2 H(+) + reduced ferredoxin <-> oxidized ferredoxin + H2 in the intracellular. hydrogen:ferredoxin oxidoreductase (EC 1.12.7.2, 1.12.99.-), encoded by bll6944.
- CO(2) + reduced ferredoxin + indol-3-ylacetyl-CoA(4-) <-> CoA + oxidized ferredoxin + 3-(indol-3-yl)pyruvate in the intracellular. 3-(indol-3-yl)pyruvate:ferredoxin oxidoreductase (decarboxylating,CoA-indole-acetylating) (EC 1.2.7.8), encoded by MetaCyc_GJEJ_3435_MONOMER or MetaCyc_GJEJ_2747_MONOMER or MetaCyc_GJEJ_3434_MONOMER or MetaCyc_GJEJ_5378_MONOMER.
- an oxidized nitrogenase-reductase + 8 reduced ferredoxin <-> a reduced nitrogenase-reductase + 8 oxidized ferredoxin in the intracellular. MNXR61945_i, encoded by MetaCyc_GJEJ_1789_MONOMER.
- an oxidized nitrogenase + a reduced nitrogenase-reductase + 16 ATP <-> an oxidized nitrogenase-reductase + a reduced nitrogenase + 16 ADP + 16 phosphate in the intracellular. MNXR20351_i, encoded by MetaCyc_GJEJ_1789_MONOMER.
- 8 H(+) + a reduced nitrogenase + dinitrogen <-> an oxidized nitrogenase + 2 NH4(+) + H2 in the intracellular. MNXR62035_i, encoded by MetaCyc_GJEJ_1789_MONOMER.
- H(+) + formate <-> CO(2) + H2 in the intracellular. R09094, encoded by bll3136 or bll3137 or bll3138 or bll5475 or bll5476 or bll5478 or blr2317 or bsl3134.
- H(+) + 3-methyl-2-oxobutanoate + Enzyme N6-(lipoyl)lysine <-> CO(2) + [Dihydrolipoyllysine-residue (2-methylpropanoyl)transferase] S-(2-methylpropanoyl)dihydrolipoyllysine in the intracellular. 3-methyl-2-oxobutanoate:[dihydrolipoyllysine-residue (2-methylpropanoyl)transferase] lipoyllysine 2-oxidoreductase (decarboxylating, acceptor-2-methylpropanoylating) (EC 1.2.4.4), encoded by blr6331 or blr6332.
- H(+) + (S)-3-methyl-2-oxovalerate + Enzyme N6-(lipoyl)lysine <-> CO(2) + [Dihydrolipoyllysine-residue (2-methylpropanoyl)transferase] S-(2-methylbutanoyl)dihydrolipoyllysine in the intracellular. (S)-3-Methyl-2-oxopentanoate:[dihydrolipoyllysine-residue (2-methylpropanoyl)transferase] lipoyllysine 2-oxidoreductase (decarboxylating, acceptor-2-methylpropanoylating) (EC 1.2.4.4), encoded by blr6331 or blr6332.
- H(+) + 4-methyl-2-oxopentanoate + Enzyme N6-(lipoyl)lysine <-> CO(2) + [Dihydrolipoyllysine-residue (2-methylpropanoyl)transferase] S-(3-methylbutanoyl)dihydrolipoyllysine in the intracellular. 4-methyl-2-oxopentanoate:[dihydrolipoyllysine-residue (2-methylpropanoyl)transferase] lipoyllysine 2-oxidoreductase (decarboxylating, acceptor-2-methylpropanoylating) (EC 1.2.4.4), encoded by blr6331 or blr6332.
- CoA + pyruvate + NAD(+) <-> NADH(2-) + CO(2) + acetyl-CoA(4-) in the intracellular. pyruvate:NAD+ 2-oxidoreductase (CoA-acetylating) (EC 1.2.1.-, 1.2.1.51, 1.2.4.1, 1.8.1.4, 2.3.1.12), encoded by bll0449 or bll4778 or bll4779 or bll4782 or bll4783 or blr2815 or blr3720 or blr3721 or blr3722 or blr6334 or MetaCyc_GJEJ_3744_MONOMER or MetaCyc_GJEJ_4816_MONOMER or MetaCyc_GJEJ_7339_MONOMER.
- acetyl-CoA(4-) + Carboxybiotin-carboxyl-carrier protein <-> malonyl-CoA(5-) + Holo-[carboxylase] in the intracellular. Acetyl-CoA:carbon-dioxide ligase (ADP-forming) (EC 6.4.1.2), encoded by bll3638 or bll3639 or bll4290 or bll4291 or blr0191 or blr0747.
- ATP + bicarbonate + Holo-[carboxylase] <-> Carboxybiotin-carboxyl-carrier protein + ADP + phosphate in the intracellular. biotin-carboxyl-carrier-protein:carbon-dioxide ligase (ADP-forming) (EC 6.3.4.14), encoded by bll3638 or bll4290 or bll3639 or bll4291 or blr0191 or blr0747.
- 5,6,7,8-tetrahydrosarcinapterin + acetyl-CoA(4-) <-> 5-methyltetrahydrosarcinapterin(4-) + CoA + carbon monoxide(1+) in the intracellular. Tetrahydrosarcinapterin + Acetyl-CoA <=> 5-Methyl-H4SPT + CoA + CO (EC 2.3.1.-), encoded by bll3968 or bll5664 or bll5665 or bll5914 or bll6237 or bll6239 or bll7271 or blr0335 or blr0337 or blr3350 or blr3351 or blr3352.
- 2 H2O + acetyl-CoA(4-) <-> 5 H(+) + CoA + glyoxylate in the intracellular. MNXR22522_i, no gene assigned.
- H2O + ammoniodiacetate + flavin mononucleotide + glyoxylate <-> FMNH2 + dioxygen + nitrilotriacetate in the intracellular. nitrilotriacetate,FMNH2:oxygen oxidoreductase (glyoxylate-forming) (EC 1.14.14.10), encoded by MetaCyc_GJEJ_1619_MONOMER or MetaCyc_GJEJ_6142_MONOMER.
- H(+) + H2O + glycolaldehyde + flavin mononucleotide + HSO(3)(-) <-> 2-hydroxyethane-1-sulfonate + FMNH2 + dioxygen in the intracellular. MNXR55404_i (EC 1.14.14.5), encoded by MetaCyc_GJEJ_6499_MONOMER or MetaCyc_GJEJ_7063_MONOMER.
- H(+) + butanal + H2O + flavin mononucleotide + HSO(3)(-) <-> FMNH2 + dioxygen + butane-1-sulfonate in the intracellular. MNXR55407_i (EC 1.14.14.5), encoded by MetaCyc_GJEJ_6499_MONOMER.
- H(+) + NADH(2-) + FMNH2 + dioxygen <-> 5,6-dimethylbenzimidazole + D-erythrose 4-phosphate(2-) + unknown + NAD(+) in the intracellular. MNXR23444_i (EC 1.14.99.40), encoded by MetaCyc_GJEJ_3278_MONOMER.
- H2O + prop-2-ynal + NAD(+) <-> 2 H(+) + NADH(2-) + propynoate in the intracellular. 2-Propyn-1-al:NAD+ oxidoreductase (EC 1.2.1.3), encoded by bll4784 or bll6322 or bll7607 or blr2816 or blr3776 or blr5873.
- CoA + 2-oxoglutarate + NAD(+) <-> NADH(2-) + CO(2) + succinyl-CoA(5-) in the intracellular. 2-Oxoglutarate dehydrogenase complex (EC 1.2.1.52, 1.2.4.2, 1.8.1.4, 2.3.1.61), encoded by bll0449 or bll0451 or bll0452 or bll4778 or blr3722 or blr6334 or blr6743 or blr6744.
- 2 H(+) + 2-oxoglutarate + Enzyme N6-(lipoyl)lysine <-> CO(2) + [Dihydrolipoyllysine-residue succinyltransferase] S-succinyldihydrolipoyllysine in the intracellular. 2-oxoglutarate:[dihydrolipoyllysine-residue succinyltransferase]-lipoyllysine 2-oxidoreductase (decarboxylating, acceptor-succinylating) (EC 1.2.4.2), encoded by bll0449 or bll0451 or bll0452 or bll4778 or blr3722 or blr6334 or blr6743 or blr6744.
- NAD(+) + (2R,3S)-3-isopropylmalate(2-) <-> NADH(2-) + CO(2) + 4-methyl-2-oxopentanoate in the intracellular. RXN-13158.c (EC 1.1.1.85), encoded by bll0414 or bll0504 or bll6321 or blr2741 or blr2781 or MetaCyc_GJEJ_416_MONOMER or MetaCyc_GJEJ_506_MONOMER or MetaCyc_GJEJ_2765_MONOMER or MetaCyc_GJEJ_2805_MONOMER or MetaCyc_GJEJ_6368_MONOMER.
- H(+) + 4-methyl-2-oxopentanoate + an [apo BCAA dehydrogenase E2 protein] N6-lipoyl-L-lysine <-> a [apo BCAA dehydrogenase E2 protein] N6-S-[3-methylbutanoyl]dihydrolipoyl-L-lysine + CO(2) in the intracellular. MNXR61998_i (EC 1.2.4.4), no gene assigned.
- a [apo BCAA dehydrogenase E2 protein] N6-S-[3-methylbutanoyl]dihydrolipoyl-L-lysine + CoA <-> an [apo BCAA dehydrogenase E2 protein] N6-dihydrolipoyl-L-lysine + isovaleryl-CoA in the intracellular. MNXR61993_i (EC 2.3.1.168), no gene assigned.
- H(+) + NADH(2-) + an [apo BCAA dehydrogenase E2 protein] N6-lipoyl-L-lysine <-> an [apo BCAA dehydrogenase E2 protein] N6-dihydrolipoyl-L-lysine + NAD(+) in the intracellular. MNXR22918_i (EC 1.8.1.4), encoded by MetaCyc_GJEJ_6378_MONOMER or MetaCyc_GJEJ_6379_MONOMER or MetaCyc_GJEJ_452_MONOMER or MetaCyc_GJEJ_3746_MONOMER or MetaCyc_GJEJ_4811_MONOMER or MetaCyc_GJEJ_6381_MONOMER.
- 2-methylbutanoyl-CoA + an [apo BCAA dehydrogenase E2 protein] N6-dihydrolipoyl-L-lysine <-> [lipoamide acyltransferase] N6-S-[2-methylbutanoyl]dihydrolipoyl-L-lysine + CoA in the intracellular. MNXR37192_i (EC 2.3.1.168), no gene assigned.
- (S)-3-methyl-2-oxovalerate + an [apo BCAA dehydrogenase E2 protein] N6-lipoyl-L-lysine <-> [lipoamide acyltransferase] N6-S-[2-methylbutanoyl]dihydrolipoyl-L-lysine + CO(2) in the intracellular. MNXR20554_i (EC 1.2.4.4), encoded by MetaCyc_GJEJ_4812_MONOMER or MetaCyc_GJEJ_6380_MONOMER.
- a cis-Δ3-decenoyl-[acp] + a malonyl-[acp] <-> a 3-oxo-cis-Δ5-dodecenoyl-[acp] + CO(2) + holo-[acyl-carrier protein] in the intracellular. MNXR37931_i, no gene assigned.
- H(+) + a 3-oxo-cis-Δ5-dodecenoyl-[acp] + NADPH <-> a 3R-hydroxy cis Δ5-dodecenoyl-[acp] + NADP(+) in the intracellular. MNXR24130_i (EC 1.1.1.100), encoded by MetaCyc_GJEJ_3412_MONOMER or MetaCyc_GJEJ_3938_MONOMER or MetaCyc_GJEJ_4109_MONOMER or MetaCyc_GJEJ_1240_MONOMER or MetaCyc_GJEJ_1913_MONOMER or MetaCyc_GJEJ_2771_MONOMER or MetaCyc_GJEJ_3427_MONOMER or MetaCyc_GJEJ_4190_MONOMER or MetaCyc_GJEJ_5681_MONOMER or MetaCyc_GJEJ_6335_MONOMER or MetaCyc_GJEJ_7838_MONOMER or MetaCyc_GJEJ_7943_MONOMER or MetaCyc_GJEJ_7945_MONOMER.
- a trans-Δ3-cis-Δ5-dodecenoyl-[acp] + H2O <-> a 3R-hydroxy cis Δ5-dodecenoyl-[acp] in the intracellular. MNXR24131_i (EC 4.2.1.59), no gene assigned.
- H(+) + a quinone + NADPH <-> a quinol + NADP(+) in the intracellular. NADPH:quinone oxidoreductase (EC 1.6.5.10, 1.6.5.2), encoded by MetaCyc_GJEJ_1521_MONOMER or MetaCyc_GJEJ_4163_MONOMER or MetaCyc_GJEJ_4615_MONOMER or MetaCyc_GJEJ_6184_MONOMER.
- a quinone + (S)-malate <-> a quinol + oxaloacetate in the intracellular. MNXR37177_i (EC 1.1.5.4), encoded by MetaCyc_GJEJ_6517_MONOMER or MetaCyc_GJEJ_285_MONOMER.
- citrate <-> acetate + oxaloacetate in the intracellular. citrate oxaloacetate-lyase (forming acetate from the pro-S carboxymethyl group of citrate) (EC 4.1.3.6), encoded by bll0499 or blr6797 or bll0182 or bll6374 or blr0183 or blr4839 or MetaCyc_GJEJ_502_MONOMER or MetaCyc_GJEJ_6848_MONOMER.
- H(+) + thioredoxin + trioxidosulfanidosulfate(1-) + O-acetyl-L-serine zwitterion <-> thioredoxin disulfide + acetate + L-cysteine zwitterion + HSO(3)(-) in the intracellular. O3-acetyl-L-serine:thiosulfate 2-amino-2-carboxyethyltransferase (reducing, L-cysteine-forming) (EC 2.5.1.47, 2.5.1.49, 4.2.99.8), encoded by bll0236 or bll4453 or bll4682 or bll0245 or bll1235 or bll6281 or blr2078 or blr2079 or blr4967.
- H2O + phenyl acetate <-> H(+) + acetate + phenol in the intracellular. phenyl acetate acetylhydrolase (EC 3.1.1.2), encoded by MetaCyc_GJEJ_7012_MONOMER.
- H(+) + phenol + sulfate <-> aryl sulfate + H2O in the intracellular. aryl-sulfate sulfohydrolase (EC 3.1.6.1), encoded by MetaCyc_GJEJ_2689_MONOMER or MetaCyc_GJEJ_2691_MONOMER or MetaCyc_GJEJ_3925_MONOMER or MetaCyc_GJEJ_4771_MONOMER or MetaCyc_GJEJ_4774_MONOMER or MetaCyc_GJEJ_5111_MONOMER.
- H2O + pyruvate + L-glutamine residue <-> CO(2) + an ubiquinol + acetate in the intracellular. MNXR62394_i (EC 1.2.5.1), encoded by MetaCyc_GJEJ_3744_MONOMER or MetaCyc_GJEJ_4816_MONOMER or MetaCyc_GJEJ_7339_MONOMER.
- L-glutamine residue + sn-glycerol 3-phosphate(2-) <-> an ubiquinol + glycerone phosphate in the intracellular. MNXR63900_i (EC 1.1.5.3), no gene assigned.
- 2 a reduced c-type cytochrome + L-glutamine residue <-> an ubiquinol + 2 ferricytochrome c in the intracellular. MNXR61449_i (EC 1.10.2.2), no gene assigned.
- beta-D-glucose + L-glutamine residue <-> an ubiquinol + D-glucono-1,5-lactone in the intracellular. MNXR61961_i (EC 1.1.5.2), no gene assigned.
- 5 H(+) + NADH(2-) + L-glutamine residue <-> 4 H(+) + an ubiquinol + NAD(+) in the intracellular. MNXR62045_i (EC 1.6.5.3), encoded by MetaCyc_GJEJ_1060_MONOMER or MetaCyc_GJEJ_3161_MONOMER or MetaCyc_GJEJ_4442_MONOMER or MetaCyc_GJEJ_4939_MONOMER or MetaCyc_GJEJ_4945_MONOMER or MetaCyc_GJEJ_2338_MONOMER or MetaCyc_GJEJ_4937_MONOMER or MetaCyc_GJEJ_4938_MONOMER or MetaCyc_GJEJ_4940_MONOMER or MetaCyc_GJEJ_4941_MONOMER or MetaCyc_GJEJ_4942_MONOMER or MetaCyc_GJEJ_4943_MONOMER or MetaCyc_GJEJ_4944_MONOMER or MetaCyc_GJEJ_4947_MONOMER or MetaCyc_GJEJ_4949_MONOMER or MetaCyc_GJEJ_4950_MONOMER or MetaCyc_GJEJ_4951_MONOMER or MetaCyc_GJEJ_4952_MONOMER.
- nitrite + H2O + L-glutamine residue <-> an ubiquinol + nitrate in the intracellular. MNXR63940_i (EC 1.7.99.4), encoded by MetaCyc_GJEJ_2833_MONOMER or MetaCyc_GJEJ_7089_MONOMER or MetaCyc_GJEJ_7090_MONOMER or MetaCyc_GJEJ_7091_MONOMER or MetaCyc_GJEJ_7143_MONOMER.
- (S)-dihydroorotate + L-glutamine residue <-> an ubiquinol + orotate in the intracellular. MNXR63948_i (EC 1.3.5.2, 1.3.99.11), encoded by MetaCyc_GJEJ_1150_MONOMER.
- ethanol + L-glutamine residue <-> an ubiquinol + acetaldehyde in the intracellular. MNXR62271_i (EC 1.1.5.5), encoded by MetaCyc_GJEJ_335_MONOMER or MetaCyc_GJEJ_1547_MONOMER or MetaCyc_GJEJ_4513_MONOMER or MetaCyc_GJEJ_5379_MONOMER or MetaCyc_GJEJ_5702_MONOMER or MetaCyc_GJEJ_6262_MONOMER or MetaCyc_GJEJ_6267_MONOMER or MetaCyc_GJEJ_6400_MONOMER or MetaCyc_GJEJ_7694_MONOMER or MetaCyc_GJEJ_7955_MONOMER.
- succinate(2-) + L-glutamine residue <-> an ubiquinol + fumarate(2-) in the intracellular. MNXR64189_i (EC 1.3.5.1), encoded by MetaCyc_GJEJ_515_MONOMER or MetaCyc_GJEJ_517_MONOMER.
- H(+) + NADH(2-) + L-glutamine residue <-> an ubiquinol + NAD(+) in the intracellular. MNXR63912_i (EC 1.6.5.3, 1.6.5.9), encoded by MetaCyc_GJEJ_1060_MONOMER or MetaCyc_GJEJ_3161_MONOMER or MetaCyc_GJEJ_4442_MONOMER or MetaCyc_GJEJ_4939_MONOMER or MetaCyc_GJEJ_4945_MONOMER.
- 8 H(+) + 2 H2O + 2 L-glutamine residue <-> 8 H(+) + 2 an ubiquinol + dioxygen in the intracellular. MNXR63907_i (EC 1.10.3.10), encoded by MetaCyc_GJEJ_150_MONOMER or MetaCyc_GJEJ_151_MONOMER or MetaCyc_GJEJ_152_MONOMER or MetaCyc_GJEJ_153_MONOMER or MetaCyc_GJEJ_2740_MONOMER or MetaCyc_GJEJ_2741_MONOMER.
- H(+) + an ubiquinol + S-adenosyl-L-homocysteine <-> S-adenosyl-L-methionine + a demethylated ubiquinol in the intracellular. MNXR21696_i (EC 2.1.1.64), encoded by MetaCyc_GJEJ_215_MONOMER.
- S-adenosyl-L-homocysteine + a protein containing methylthiolated aspartate <-> S-adenosyl-L-methionine + protein polypeptide chain in the intracellular. MNXR63937_i, encoded by MetaCyc_GJEJ_4607_MONOMER.
- protein polypeptide chain + Arg-tRNA(Arg) <-> tRNA(Arg) + a [protein]-L-arginine in the intracellular. MNXR61880_i (EC 2.3.2.8), encoded by MetaCyc_GJEJ_5076_MONOMER.
- protein polypeptide chain <-> a peptide in the intracellular. MNXR61742_i (EC 3.4.11.15, 3.4.11.20, 3.4.11.21, 3.4.11.3, 3.4.11.6, 3.4.18.1, 3.4.21.-, 3.4.21.1, 3.4.21.10, 3.4.21.100, 3.4.21.102, 3.4.21.103, 3.4.21.106, 3.4.21.107, 3.4.21.108, 3.4.21.109, 3.4.21.112, 3.4.21.117, 3.4.21.118, 3.4.21.12, 3.4.21.19, 3.4.21.2, 3.4.21.20, 3.4.21.25, 3.4.21.26, 3.4.21.3, 3.4.21.34, 3.4.21.35, 3.4.21.36, 3.4.21.37, 3.4.21.39, 3.4.21.4, 3.4.21.48, 3.4.21.49, 3.4.21.50, 3.4.21.53, 3.4.21.57, 3.4.21.59, 3.4.21.61, 3.4.21.62, 3.4.21.63, 3.4.21.64, 3.4.21.65, 3.4.21.66, 3.4.21.67, 3.4.21.70, 3.4.21.71, 3.4.21.76, 3.4.21.78, 3.4.21.79, 3.4.21.80, 3.4.21.81, 3.4.21.82, 3.4.21.90, 3.4.21.91, 3.4.21.92, 3.4.21.93, 3.4.21.94, 3.4.21.96, 3.4.21.97, 3.4.21.99, 3.4.22.1, 3.4.22.10, 3.4.22.15, 3.4.22.16, 3.4.22.2, 3.4.22.25, 3.4.22.27, 3.4.22.3, 3.4.22.30, 3.4.22.31, 3.4.22.32, 3.4.22.33, 3.4.22.34, 3.4.22.35, 3.4.22.37, 3.4.22.38, 3.4.22.39, 3.4.22.41, 3.4.22.42, 3.4.22.43, 3.4.22.44, 3.4.22.46, 3.4.22.47, 3.4.22.48, 3.4.22.50, 3.4.22.51, 3.4.22.52, 3.4.22.6, 3.4.22.67, 3.4.22.7, 3.4.22.8, 3.4.23.1, 3.4.23.12, 3.4.23.16, 3.4.23.18, 3.4.23.19, 3.4.23.2, 3.4.23.20, 3.4.23.21, 3.4.23.22, 3.4.23.23, 3.4.23.24, 3.4.23.25, 3.4.23.26, 3.4.23.28, 3.4.23.29, 3.4.23.3, 3.4.23.30, 3.4.23.31, 3.4.23.32, 3.4.23.34, 3.4.23.40, 3.4.23.41, 3.4.23.42, 3.4.23.44, 3.4.23.47, 3.4.23.49, 3.4.23.5, 3.4.24.1, 3.4.24.11, 3.4.24.12, 3.4.24.15, 3.4.24.17, 3.4.24.18, 3.4.24.20, 3.4.24.21, 3.4.24.22, 3.4.24.23, 3.4.24.24, 3.4.24.25, 3.4.24.26, 3.4.24.27, 3.4.24.28, 3.4.24.29, 3.4.24.30, 3.4.24.31, 3.4.24.33, 3.4.24.34, 3.4.24.35, 3.4.24.36, 3.4.24.37, 3.4.24.38, 3.4.24.39, 3.4.24.40, 3.4.24.41, 3.4.24.42, 3.4.24.43, 3.4.24.44, 3.4.24.45, 3.4.24.46, 3.4.24.47, 3.4.24.48, 3.4.24.49, 3.4.24.50, 3.4.24.51, 3.4.24.52, 3.4.24.53, 3.4.24.54, 3.4.24.6, 3.4.24.60, 3.4.24.61, 3.4.24.62, 3.4.24.63, 3.4.24.65, 3.4.24.66, 3.4.24.67, 3.4.24.69, 3.4.24.72, 3.4.24.73, 3.4.24.74, 3.4.24.78, 3.4.24.81, 3.4.24.83, 3.4.24.85, 3.4.25.1, 5.3.4.1), encoded by MetaCyc_GJEJ_857_MONOMER or MetaCyc_GJEJ_1364_MONOMER or MetaCyc_GJEJ_4977_MONOMER or MetaCyc_GJEJ_5273_MONOMER or MetaCyc_GJEJ_5408_MONOMER or MetaCyc_GJEJ_6221_MONOMER or MetaCyc_GJEJ_7327_MONOMER or MetaCyc_GJEJ_2315_MONOMER or MetaCyc_GJEJ_655_MONOMER or MetaCyc_GJEJ_1813_MONOMER or MetaCyc_GJEJ_1814_MONOMER or MetaCyc_GJEJ_4672_MONOMER or MetaCyc_GJEJ_6074_MONOMER or MetaCyc_GJEJ_7709_MONOMER or MetaCyc_GJEJ_617_MONOMER.
- H2O + a protein with N-terminal methionine <-> L-methionine zwitterion + a peptide in the intracellular. MNXR61744_i (EC 3.4.11.18), encoded by MetaCyc_GJEJ_8228_MONOMER or MetaCyc_GJEJ_4904_MONOMER.
- thioredoxin + a protein-L-methionine-(S)-S-oxide <-> thioredoxin disulfide + H2O + L-methionine zwitterion in the intracellular. MNXR63596_i (EC 1.8.4.11), encoded by MetaCyc_GJEJ_842_MONOMER or MetaCyc_GJEJ_5902_MONOMER or MetaCyc_GJEJ_6307_MONOMER or MetaCyc_GJEJ_7096_MONOMER or MetaCyc_GJEJ_7097_MONOMER.
- H(+) + biotin + 2 5'-deoxyadenosine + 2 L-methionine zwitterion + an unsulfurated sulfur acceptor <-> dethiobiotin(1-) + 2 S-adenosyl-L-methionine + S-sulfanyl-[acceptor] in the intracellular. MNXR49040_i (EC 2.8.1.6), encoded by MetaCyc_GJEJ_2115_MONOMER.
- an L-cysteine desulfurase + S-sulfanyl-[acceptor] <-> an [L-cysteine desulfurase]-S-sulfanyl-L-cysteine + a sulfur acceptor in the intracellular. MNXR49618_i, encoded by MetaCyc_GJEJ_4364_MONOMER.
- L-cysteine zwitterion + an L-cysteine desulfurase <-> L-alanine zwitterion + an [L-cysteine desulfurase]-S-sulfanyl-L-cysteine in the intracellular. MNXR24160_i (EC 2.8.1.7), encoded by MetaCyc_GJEJ_4364_MONOMER.
- AMP + an L-cysteine desulfurase + a thiocarboxy-adenylated-[ThiS-Protein] <-> an [L-cysteine desulfurase]-S-sulfanyl-L-cysteine + a carboxy-adenylated-[ThiS sulfur-carrier protein] in the intracellular. MNXR22265_i, no gene assigned.
- a ThiI sulfur-carrier protein + AMP + a thiocarboxy-adenylated-[ThiS-Protein] <-> a [ThiI sulfur-carrier protein]-S-sulfanylcysteine + a carboxy-adenylated-[ThiS sulfur-carrier protein] in the intracellular. MNXR24016_i, no gene assigned.
- L-cysteine zwitterion + a [ThiI sulfur-carrier protein]-L-cysteine <-> a [ThiI sulfur-carrier protein]-S-sulfanylcysteine + L-alanine zwitterion in the intracellular. MNXR49832_i (EC 2.8.1.7), encoded by MetaCyc_GJEJ_4364_MONOMER.
- H(+) + L-cysteine zwitterion + a sulfur acceptor <-> L-alanine zwitterion + S-sulfanyl-[acceptor] in the intracellular. MNXR62633_i (EC 2.8.1.7), encoded by MetaCyc_GJEJ_4364_MONOMER.
- H(+) + S-adenosyl-L-homocysteine + 5'-deoxyadenosine + L-methionine zwitterion + an unsulfurated sulfur acceptor + 2-methylthio-N-6-isopentyl adenosine-37 tRNA <-> 2 S-adenosyl-L-methionine + N-6-isopentyl adenosine-37 tRNA + S-sulfanyl-[acceptor] in the intracellular. MNXR49860_i (EC 2.8.1.-), encoded by MetaCyc_GJEJ_516_MONOMER or MetaCyc_GJEJ_803_MONOMER.
- H(+) + S-adenosyl-L-homocysteine + tRNA containing 5-methylaminomethyl-2-thiouridylate <-> S-adenosyl-L-methionine + a tRNA containing 5-aminomethyl-2-thiouridine in the intracellular. S-adenosyl-L-methionine:tRNA 5-methylaminomethyl-2-thiouridine methyltransferase (EC 2.1.1.61), encoded by MetaCyc_GJEJ_7048_MONOMER.
- 2 5'-deoxyadenosine + 2 L-methionine zwitterion + a [lipoyl-carrier protein] N6-lipoyl-L-lysine <-> 2 S-adenosyl-L-methionine + a [lipoyl-carrier protein] N6-octanoyl-L-lysine + 2 hydrogen sulfide in the intracellular. MNXR63990_i (EC 2.8.1.8), encoded by MetaCyc_GJEJ_3741_MONOMER or MetaCyc_GJEJ_4508_MONOMER.
- an octanoyl-[acp] + lipoylprotein <-> a [lipoyl-carrier protein] N6-octanoyl-L-lysine + holo-[acyl-carrier protein] in the intracellular. MNXR63989_i (EC 2.3.1.181), encoded by MetaCyc_GJEJ_5296_MONOMER.
- a [glycine-cleavage complex H protein] N6-octanoyl-L-lysine + lipoylprotein <-> a [lipoyl-carrier protein] N6-octanoyl-L-lysine + glycine cleavage system lipoyl carrier in the intracellular. MNXR62756_i (EC 2.3.1.-), no gene assigned.
- ATP + octanoate + lipoylprotein <-> diphosphate(3-) + AMP + a [lipoyl-carrier protein] N6-octanoyl-L-lysine in the intracellular. MNXR63877_i, no gene assigned.
- diphosphate(3-) + AMP + propanoyl-CoA <-> CoA + ATP + propionate in the intracellular. MNXR62077_i (EC 6.2.1.17), encoded by MetaCyc_GJEJ_578_MONOMER.
- propionate + succinyl-CoA <-> succinate(2-) + propanoyl-CoA in the intracellular. MNXR63861_i (EC 2.8.3.-), no gene assigned.
- H(+) + NADH(2-) + bicarbonate + propanoyl-CoA <-> CoA + H2O + 2-methyl-3-oxopropanoate + NAD(+) in the intracellular. MNXR61460_i (EC 1.2.1.27), encoded by MetaCyc_GJEJ_3979_MONOMER.
- 3 H(+) + 2 NADH(2-) + L-histidine zwitterion <-> L-histidinol(1+) + H2O + 2 NAD(+) in the intracellular. L-Histidinol:NAD+ oxidoreductase (EC 1.1.1.23), encoded by blr1256 or MetaCyc_GJEJ_1267_MONOMER.
- 2 H(+) + NADH(2-) + urate <-> 9H-xanthine + H2O + NAD(+) in the intracellular. MNXR26379_i (EC 1.17.1.4), encoded by MetaCyc_GJEJ_2239_MONOMER.
- H2O + dimethyl sulfide + NAD(+) <-> H(+) + NADH(2-) + dimethyl sulfoxide in the intracellular. MNXR23982_i, encoded by MetaCyc_GJEJ_6091_MONOMER.
- H2O + dimethyl sulfide + a menaquinone <-> a menaquinol + dimethyl sulfoxide in the intracellular. MNXR52032_i (EC 1.8.5.3), encoded by MetaCyc_GJEJ_6091_MONOMER.
- 2 H(+) + nitrite + H2O + a menaquinone <-> 2 H(+) + nitrate + a menaquinol in the intracellular. MNXR52426_i (EC 1.7.5.1), encoded by MetaCyc_GJEJ_2833_MONOMER or MetaCyc_GJEJ_7089_MONOMER or MetaCyc_GJEJ_7090_MONOMER or MetaCyc_GJEJ_7091_MONOMER or MetaCyc_GJEJ_7143_MONOMER.
- protoporphyrinogen(2-) + 3 a menaquinone <-> 3 a menaquinol + Protoporphyrin in the intracellular. MNXR63934_i (EC 1.3.5.3), no gene assigned.
- H2O + dinitrogen oxide + a menaquinone <-> 2 nitric oxide + a menaquinol in the intracellular. MNXR62553_i (EC 1.7.5.2), encoded by MetaCyc_GJEJ_3236_MONOMER or MetaCyc_GJEJ_3238_MONOMER or MetaCyc_GJEJ_3239_MONOMER.
- 2 H(+) + H2 + a menaquinone <-> 2 H(+) + a menaquinol in the intracellular. MNXR63898_i (EC 1.12.99.6), encoded by MetaCyc_GJEJ_6387_MONOMER or MetaCyc_GJEJ_6390_MONOMER.
- H2O + trimethylamine + a menaquinone <-> H(+) + a menaquinol + trimethylamine N-oxide in the intracellular. MNXR52433_i (EC 1.7.2.3), encoded by MetaCyc_GJEJ_6320_MONOMER.
- a menaquinol + oxaloacetate <-> a menaquinone + (S)-malate in the intracellular. MNXR52452_i (EC 1.1.5.4), no gene assigned.
- succinate(2-) + a menaquinone <-> a menaquinol + fumarate(2-) in the intracellular. MNXR52112_i (EC 1.3.5.4), encoded by MetaCyc_GJEJ_517_MONOMER.
- AH2 + fumarate(2-) <-> succinate(2-) + an oxidized electron acceptor in the intracellular. succinate:acceptor oxidoreductase (EC 1.3.99.1), encoded by blr0512 or blr0513 or blr0514 or blr0515 or MetaCyc_GJEJ_518_MONOMER.
- pyruvate + AH2 <-> (S)-lactate + an oxidized electron acceptor in the intracellular. MNXR62000_i, encoded by MetaCyc_GJEJ_4856_MONOMER or MetaCyc_GJEJ_6448_MONOMER or MetaCyc_GJEJ_7464_MONOMER.
- chloroacetaldehyde + AH2 <-> 2-chloroethanol + an oxidized electron acceptor in the intracellular. MNXR62038_i (EC 1.1.99.-), no gene assigned.
- 2 H(+) + 2-iminoacetate + 5'-deoxyadenosine + L-methionine zwitterion + 4-methylphenol + an oxidized electron acceptor <-> S-adenosyl-L-methionine + AH2 + L-tyrosine zwitterion in the intracellular. MNXR57578_i (EC 4.1.99.19), no gene assigned.
- H2O + a D-amino acid + an oxidized electron acceptor <-> H(+) + NH4(+) + AH2 + a 2-oxocarboxylate in the intracellular. D-amino-acid:(acceptor) oxidoreductase (deaminating) (EC 1.4.99.1), encoded by MetaCyc_GJEJ_2243_MONOMER.
- AH2 <-> an oxidized electron acceptor + H2 in the intracellular. hydrogen:(acceptor) oxidoreductase (EC 1.12.1.2, 1.12.2.1, 1.12.99.6), encoded by MetaCyc_GJEJ_1740_MONOMER or MetaCyc_GJEJ_6387_MONOMER or MetaCyc_GJEJ_6390_MONOMER or MetaCyc_GJEJ_6993_MONOMER or MetaCyc_GJEJ_6994_MONOMER or MetaCyc_GJEJ_6999_MONOMER.
- 2 H2O + an oxidized electron acceptor <-> hydrogen peroxide + AH2 in the intracellular. donor:hydrogen-peroxide oxidoreductase (EC 1.11.1.16, 1.11.1.21, 1.11.1.7), encoded by MetaCyc_GJEJ_786_MONOMER.
- 3-oxosteroid + an oxidized electron acceptor <-> a 3-oxo-D1-steroid + AH2 in the intracellular. MNXR61632_i (EC 1.3.99.4), encoded by MetaCyc_GJEJ_3693_MONOMER.
- an oxidized electron acceptor + cholest-4-en-3-one <-> cholest-dien-3-one + AH2 in the intracellular. MNXR62664_i (EC 1.3.99.4), encoded by MetaCyc_GJEJ_3693_MONOMER.
- 3-oxo-23,24-bisnorchol-4-en-22-oyl-CoA + an oxidized electron acceptor <-> 3-one-23,24-bisnorchol-1,4-dien-22-yl-CoA + AH2 in the intracellular. MNXR62676_i (EC 1.3.99.4), encoded by MetaCyc_GJEJ_3693_MONOMER.
- H(+) + H2O + (Z)-3-aminoacrylate + an oxidized electron acceptor <-> AH2 + (Z)-3-aminoperacrylic acid in the intracellular. MNXR63946_i, no gene assigned.
- 2 H(+) + ascorbate + an oxidized electron acceptor <-> AH2 + Ascorbate radical in the intracellular. MNXR62255_i, no gene assigned.
- H(+) + 2-acetyllactate + an oxidized electron acceptor <-> CO(2) + butane-2,3-dione + AH2 in the intracellular. MNXR63289_i, no gene assigned.
- AH2 + L-xylo-hexos-2-ulose <-> L-sorbopyranose + an oxidized electron acceptor in the intracellular. L-sorbose:acceptor 1-oxidoreductase (EC 1.1.99.32), encoded by MetaCyc_GJEJ_2419_MONOMER.
- AH2 + L-sorbopyranose <-> D-glucitol + an oxidized electron acceptor in the intracellular. D-Sorbitol:(acceptor) 1-oxidoreductase (EC 1.1.99.21), no gene assigned.
- H(+) + formate + an oxidized electron acceptor <-> CO(2) + AH2 in the intracellular. formate:acceptor oxidoreductase (EC 1.1.99.33), encoded by MetaCyc_GJEJ_281_MONOMER or MetaCyc_GJEJ_2339_MONOMER or MetaCyc_GJEJ_3160_MONOMER or MetaCyc_GJEJ_3799_MONOMER or MetaCyc_GJEJ_5517_MONOMER or MetaCyc_GJEJ_5518_MONOMER or MetaCyc_GJEJ_5519_MONOMER.
- AH2 + 3-sulfonatopyruvate(2-) <-> 3-sulfonatolactate(2-) + an oxidized electron acceptor in the intracellular. MNXR62460_i (EC 1.1.1.-), no gene assigned.
- H2O + carbon monoxide + an oxidized electron acceptor <-> CO(2) + AH2 in the intracellular. MNXR58298_i (EC 1.2.99.2), encoded by MetaCyc_GJEJ_337_MONOMER or MetaCyc_GJEJ_338_MONOMER or MetaCyc_GJEJ_3376_MONOMER or MetaCyc_GJEJ_3993_MONOMER or MetaCyc_GJEJ_5712_MONOMER or MetaCyc_GJEJ_5961_MONOMER or MetaCyc_GJEJ_7324_MONOMER or MetaCyc_GJEJ_339_MONOMER or MetaCyc_GJEJ_3374_MONOMER or MetaCyc_GJEJ_3375_MONOMER or MetaCyc_GJEJ_3557_MONOMER or MetaCyc_GJEJ_3558_MONOMER or MetaCyc_GJEJ_6284_MONOMER or MetaCyc_GJEJ_6286_MONOMER.
- AH2 + 2-dehydro-D-gluconate <-> D-gluconate + an oxidized electron acceptor in the intracellular. D-Gluconate:acceptor 2-oxidoreductase (EC 1.1.99.3), encoded by MetaCyc_GJEJ_5316_MONOMER.
- H(+) + NADH(2-) + an oxidized electron acceptor <-> AH2 + NAD(+) in the intracellular. NADH:acceptor oxidoreductase (EC 1.6.99.3, 1.6.99.5), encoded by MetaCyc_GJEJ_1060_MONOMER or MetaCyc_GJEJ_3161_MONOMER or MetaCyc_GJEJ_4824_MONOMER or MetaCyc_GJEJ_4939_MONOMER or MetaCyc_GJEJ_4945_MONOMER or MetaCyc_GJEJ_3751_MONOMER or MetaCyc_GJEJ_4305_MONOMER.
- H2O + hydroxylamine + an oxidized electron acceptor <-> NH4(+) + AH2 + dioxygen in the intracellular. ammonia monooxygenase (EC 1.14.99.39), no gene assigned.
- H(+) + AH2 + N-methylmyosmine <-> (S)-nicotine + an oxidized electron acceptor in the intracellular. MNXR62777_i (EC 1.3.99.-), no gene assigned.
- nicotine N(1')-oxide + H2O + NADP(+) <-> (S)-nicotine + dioxygen + NADPH in the intracellular. MNXR12304_i (EC 1.14.13.8), encoded by MetaCyc_GJEJ_1382_MONOMER.
- nitroethane + dioxygen <-> nitrite + acetaldehyde + MNXM9214_i in the intracellular. MNXR19333_i (EC 1.13.12.16), encoded by MetaCyc_GJEJ_2629_MONOMER.
- 2 H2O + acetaldehyde <-> hydrogen peroxide + ethanol in the intracellular. MNXR1047_i (EC 1.11.1.6), encoded by MetaCyc_GJEJ_786_MONOMER.
- ethanol + phosphate <-> ethyl phosphate(2-) + H2O in the intracellular. MNXR23435_i (EC 3.1.3.1), encoded by MetaCyc_GJEJ_537_MONOMER or MetaCyc_GJEJ_2631_MONOMER or MetaCyc_GJEJ_8223_MONOMER.
- 2-amino-3-hydroxybutanoic acid <-> glycine + acetaldehyde in the intracellular. MNXR63891_i (EC 4.1.2.5), encoded by MetaCyc_GJEJ_5754_MONOMER or MetaCyc_GJEJ_5959_MONOMER.